Cardiolipin Biosynthesis CL(10:0/10:0/a-13:0/i-13:0) (SMP0597265)

Organism: Rattus norvegicus
Category: Metabolite Pathway / Metabolic
Propagated by homology from SMP0175602

Description
Cardiolipin (CL) is an important component of the inner mitochondrial membrane where it constitutes about 20% of the total lipid composition. It is essential for the optimal function of numerous enzymes that are involved in mitochondrial energy metabolism (Wikipedia). Cardiolipin biosynthesis occurs mainly in the mitochondria, but there also exists an alternative synthesis route for CDP-diacylglycerol that takes place in the endoplasmic reticulum. This second route may supplement this pathway. All membrane-localized enzymes are coloured dark green in the image. First, dihydroxyacetone phosphate (or glycerone phosphate) from glycolysis is used by the cytosolic enzyme glycerol-3-phosphate dehydrogenase [NAD(+)] to synthesize sn-glycerol 3-phosphate. Second, the mitochondrial outer membrane enzyme glycerol-3-phosphate acyltransferase esterifies an acyl-group to the sn-1 position of sn-glycerol 3-phosphate to form 1-acyl-sn-glycerol 3-phosphate (lysophosphatidic acid or LPA). Third, the enzyme 1-acyl-sn-glycerol-3-phosphate acyltransferase converts LPA into phosphatidic acid (PA or 1,2-diacyl-sn-glycerol 3-phosphate) by esterifying an acyl-group to the sn-2 position of the glycerol backbone. PA is then transferred to the inner mitochondrial membrane to continue cardiolipin synthesis. Fourth, magnesium-dependent phosphatidate cytidylyltransferase catalyzes the conversion of PA into CDP-diacylglycerol. Fifth, CDP-diacylglycerol--glycerol-3-phosphate 3-phosphatidyltransferase synthesizes phosphatidylglycerophosphate (PGP). Sixth, phosphatidylglycerophosphatase and protein-tyrosine phosphatase dephosphorylates PGP to form phosphatidylglycerol (PG). Last, cardiolipin synthase catalyzes the synthesis of cardiolipin by transferring a phosphatidyl group from a second CDP-diacylglycerol to PG. It requires a divalent metal cation cofactor.

References
PMID 15057822, PMID 22673903, PMID 15489334, PMID 15632090